L-methionine biosynthesis I in an organism or community that the file does not name
Subsystem of model_Enovogranatense_leaf (Grupo-de-Diseno-de-Productos-y-Procesos/GEMs-E.-novogranatense), a genome-scale metabolic model of an organism or community that the file does not name. It holds 3 reactions and 4 genes.
The model file names no subsystems; reactions are grouped by the subsystem or pathway that their identifiers have in BiGG, VMH, KEGG or MetaCyc, so a group may be only a fragment of its pathway.

- Homocysteine + 5-Methyltetrahydropteroyltri-L-glutamate ⇌ L-Methionine + H4PteGlu3 in the cytosol. 5-methyltetrahydropteroyltri-L-glutamate:L-homocysteine S-methyltransferase (EC 2.1.1.14), encoded by KAJ8750024.1 or KAJ8763168.1 or KAJ8763191.1 or KAJ8766787.1.
- Homocysteine + 5-Methyltetrahydropteroyltri-L-glutamate ⇌ L-Methionine + H4PteGlu3 in the d0. 5-methyltetrahydropteroyltri-L-glutamate:L-homocysteine S-methyltransferase (EC 2.1.1.14), encoded by KAJ8750024.1 or KAJ8763168.1 or KAJ8763191.1 or KAJ8766787.1.
- Homocysteine + 5-Methyltetrahydropteroyltri-L-glutamate ⇌ L-Methionine + H4PteGlu3 in the compartment x0. 5-methyltetrahydropteroyltri-L-glutamate:L-homocysteine S-methyltransferase (EC 2.1.1.14), encoded by KAJ8750024.1 or KAJ8763168.1 or KAJ8763191.1 or KAJ8766787.1.